One subsystem of EMBL GEMs Numidum massiliense mt3, a genome-scale metabolic model of Numidum massiliense mt3: 18 reactions and 23 genes.
The model file names no subsystems; reactions are grouped by the subsystem or pathway that their identifiers have in BiGG, VMH, KEGG or MetaCyc, so a group may be only a fragment of its pathway.

reaction | equation | compartment | EC | gene rule | PMID
Enolase | D-Glycerate 2-phosphate <=> H2O + Phosphoenolpyruvate | cytosol | 4.2.1.11 | WP_054951285.1 | -
Pyruvate kinase | ADP + H+ + Phosphoenolpyruvate => ATP + Pyruvate | cytosol | 2.7.1.40 | WP_054948626.1 | -
Pyruvate dehydrogenase | Coenzyme A + Nicotinamide adenine dinucleotide + Pyruvate => Acetyl-CoA + CO2 + Nicotinamide adenine dinucleotide - reduced | cytosol | 2.3.1.12 | (WP_054948891.1 and WP_054948892.1 and WP_054948893.1) or (WP_054948891.1 and WP_054948892.1 and WP_054948893.1 and WP_054951449.1) | -
Glycine-cleavage complex | Nicotinamide adenine dinucleotide + Dihydrolipolprotein => H+ + Nicotinamide adenine dinucleotide - reduced + Lipoylprotein | cytosol | 1.8.1.4 | WP_054948893.1 | -
Phosphoglycerate mutase | D-Glycerate 2-phosphate <=> 3-Phospho-D-glycerate | cytosol | 5.4.2.12 | WP_054950616.1 or WP_054951284.1 | -
Phosphoglycerate kinase | 3-Phospho-D-glycerate + ATP <=> 3-Phospho-D-glyceroyl phosphate + ADP | cytosol | 2.7.2.3 | WP_054951283.1 | -
Glyceraldehyde-3-phosphate dehydrogenase | Glyceraldehyde 3-phosphate + Nicotinamide adenine dinucleotide + Phosphate <=> 3-Phospho-D-glyceroyl phosphate + H+ + Nicotinamide adenine dinucleotide - reduced | cytosol | 1.2.1.59 | WP_054951281.1 or WP_074011029.1 | -
Glyceraldehyde-3-phosphate dehydrogenase (NAD(P)+) (phosphorylating) | 3-Phospho-D-glyceroyl phosphate + H+ + Nicotinamide adenine dinucleotide phosphate - reduced => Glyceraldehyde 3-phosphate + Nicotinamide adenine dinucleotide phosphate + Phosphate | cytosol | 1.2.1.59 | WP_074011029.1 | -
Fructose-bisphosphate aldolase | D-Fructose 1,6-bisphosphate <=> Dihydroxyacetone phosphate + Glyceraldehyde 3-phosphate | cytosol | 4.1.2.13 | WP_054950160.1 or WP_054951165.1 | -
Triose-phosphate isomerase | Dihydroxyacetone phosphate <=> Glyceraldehyde 3-phosphate | cytosol | 5.3.1.1 | WP_054951283.1 | -
Fructose-bisphosphatase | D-Fructose 1,6-bisphosphate + H2O => D-Fructose 6-phosphate + Phosphate | cytosol | 3.1.3.11 | WP_054951168.1 | -
Phosphofructokinase | ATP + D-Fructose 6-phosphate => ADP + D-Fructose 1,6-bisphosphate + H+ | cytosol | 2.7.1.11 | WP_054948625.1 or WP_054950351.1 | -
Glucose-6-phosphate isomerase | D-Glucose 6-phosphate <=> D-Fructose 6-phosphate | cytosol | 5.3.1.9 | WP_054950508.1 | -
Glucose-6-phosphate phosphatase | D-Glucose 6-phosphate + H2O => D-Glucose + Phosphate | cytosol | 3.1.3.9 | WP_054949387.1 | -
Hexokinase (D-glucose:ATP) | ATP + D-Glucose => ADP + D-Glucose 6-phosphate + H+ | cytosol | 2.7.1.2 | WP_054950633.1 or WP_054950667.1 or WP_082415936.1 | -
Glycogen phosphorylase | Glycogen + Phosphate => D-Glucose 1-phosphate | cytosol | - | - | -
Glucose-1-phosphate adenylyltransferase | ATP + D-Glucose 1-phosphate + H+ => ADPglucose + Diphosphate | cytosol | 2.7.7.27 | WP_074011209.1 | -
Glycogen synthase (ADPGlc) | ADPglucose => ADP + Glycogen + H+ | cytosol | 2.4.1.21 | WP_054949644.1 | -

Subsystem: Glycolysis / Gluconeogenesis